Path2Models BMID000000141070: Valine, leucine and isoleucine degradation
Organism: Sebaldella termitidis (strain ATCC 33386 / NCTC 11300)
12 reactions and 12 genes.
The model assigns no subsystems; reactions are grouped by the KEGG pathway of their KEGG reaction, so a group may be only a fragment of its pathway. Arrows are two-way because the pipeline did not curate directions.

1. L-Isoleucine:oxygen oxidoreductase (deaminating) (MNXR5949_i), EC 1.4.3.2
   H2O + L-isoleucine zwitterion + dioxygen <-> NH4(+) + hydrogen peroxide + (S)-3-methyl-2-oxovalerate  (intracellular)
   Genes: Sterm_0740

2. L-Isoleucine:2-oxoglutarate aminotransferase (MNXR31743_i), EC 2.6.1.42, 2.6.1.67
   2-oxoglutarate + L-isoleucine zwitterion <-> (S)-3-methyl-2-oxovalerate + L-glutamate  (intracellular)
   Genes: Sterm_0740 or MetaCyc_GHLD_747_MONOMER

3. R07603 (MNXR60447_i), EC 1.2.4.4
   2 H(+) + (S)-3-methyl-2-oxovalerate + Thiamine diphosphate <-> CO(2) + 2-Methyl-1-hydroxybutyl-TPP  (intracellular)
   Genes: Sterm_0026

4. R07604 (MNXR60448_i), EC 1.2.4.4
   H(+) + [Dihydrolipoyllysine-residue (2-methylpropanoyl)transferase] S-(2-methylbutanoyl)dihydrolipoyllysine + Thiamine diphosphate <-> 2-Methyl-1-hydroxybutyl-TPP + Enzyme N6-(lipoyl)lysine  (intracellular)
   Genes: Sterm_0026

5. enzyme N6-(dihydrolipoyl)lysine:NAD+ oxidoreductase (MNXR60456_i), EC 1.8.1.4
   H(+) + NADH(2-) + Enzyme N6-(lipoyl)lysine <-> dihydrolipoylprotein + NAD(+)  (intracellular)
   Genes: Sterm_0026 or Sterm_3638 or Sterm_3639 or Sterm_0027 or Sterm_0028 or Sterm_0029 or Sterm_3770 or Sterm_3771 or Sterm_3772

6. (S)-2-methylbutanoyl-CoA:enzyme N6-(dihydrolipoyl)lysine S-(2-methylbutanoyl)transferase (MNXR59455_i), EC 2.3.1.168
   dihydrolipoylprotein + 2-methylbutanoyl-CoA <-> CoA + [Dihydrolipoyllysine-residue (2-methylpropanoyl)transferase] S-(2-methylbutanoyl)dihydrolipoyllysine  (intracellular)
   Genes: Sterm_0026

7. (S)-Methylmalonate semialdehyde:NAD+ oxidoreductase (CoA-propanoylating) (MNXR3609_i), EC 1.2.1.27
   CoA + NAD(+) + (S)-methylmalonate semialdehyde <-> NADH(2-) + CO(2) + propionyl-CoA(4-)  (intracellular)
   Genes: Sterm_4016

8. L-leucine:NAD+ oxidoreductase (deaminating) (MNXR5732_i), EC 1.4.1.9
   H(+) + NADH(2-) + NH4(+) + 4-methyl-2-oxopentanoate <-> L-leucine zwitterion + H2O + NAD(+)  (intracellular)
   Genes: Sterm_0740

9. L-Leucine:2-oxoglutarate aminotransferase (MNXR31792_i), EC 2.6.1.42, 2.6.1.6, 2.6.1.67
   4-methyl-2-oxopentanoate + L-glutamate <-> L-leucine zwitterion + 2-oxoglutarate  (intracellular)
   Genes: Sterm_0740 or MetaCyc_GHLD_747_MONOMER

10. L-Valine:2-oxoglutarate aminotransferase (MNXR32586_i), EC 2.6.1.42, 2.6.1.6
   3-methyl-2-oxobutanoate + L-glutamate <-> L-valine zwitterion + 2-oxoglutarate  (intracellular)
   Genes: Sterm_0740 or MetaCyc_GHLD_747_MONOMER

11. L-Valine:NAD+ oxidoreductase(deaminating) (MNXR14818_i), EC 1.4.1.23, 1.4.1.9
   H(+) + NADH(2-) + NH4(+) + 3-methyl-2-oxobutanoate <-> L-valine zwitterion + H2O + NAD(+)  (intracellular)
   Genes: Sterm_0740

12. (S)-3-hydroxy-3-methylglutaryl-CoA acetoacetate-lyase (acetyl-CoA-forming) (MNXR2984_i), EC 4.1.3.4
   acetoacetate + acetyl-CoA(4-) <-> (3S)-3-hydroxy-3-methylglutaryl-CoA(5-)  (intracellular)

Genes: Sterm_0026, Sterm_3638, Sterm_3639, Sterm_0027, Sterm_0028, Sterm_0029, Sterm_3770, Sterm_3771, Sterm_3772, Sterm_0740, MetaCyc_GHLD_747_MONOMER, Sterm_4016